A KEGG organism pathway
Organism: Candidatus Protochlamydia naegleriophila (Prokaryotes > Bacteria > Chlamydiota > Protochlamydia) (part 1 of 4)
Projected from a reference pathway through KEGG orthologs, so not all of it need apply to this organism.

Reaction sequence 1
1) Acetyl-[acyl-carrier protein] + Malonyl-[acyl-carrier protein] <=> Acetoacetyl-[acp]. Acetyl-[acyl-carrier protein] + Malonyl-[acyl-carrier protein] <=> Acetoacetyl-[acp] + CO2 + Acyl-carrier protein (R04355, EC 2.3.1.179). Catalysed by 3-oxoacyl-[acyl-carrier-protein] synthase II: fabF (PNK_0641).
2) Acetoacetyl-[acp] <=> (3R)-3-Hydroxybutanoyl-[acyl-carrier protein]. (3R)-3-Hydroxybutanoyl-[acyl-carrier protein] + NADP+ <=> Acetoacetyl-[acp] + NADPH + H+ (R04533, EC 1.1.1.100). Catalysed by 3-oxoacyl-[acyl-carrier protein] reductase: PNK_0711, fabg1 (PNK_0910), PNK_1870, fabg3 (PNK_2381).
3) (3R)-3-Hydroxybutanoyl-[acyl-carrier protein] <=> But-2-enoyl-[acyl-carrier protein]. (3R)-3-Hydroxybutanoyl-[acyl-carrier protein] <=> But-2-enoyl-[acyl-carrier protein] + H2O (R04428, EC 4.2.1.59). Catalysed by 3-hydroxyacyl-[acyl-carrier-protein] dehydratase: fabZ (PNK_1970).
4) But-2-enoyl-[acyl-carrier protein] <=> Butyryl-[acp]. Butyryl-[acp] + NAD+ <=> But-2-enoyl-[acyl-carrier protein] + NADH + H+ (R04429, EC 1.3.1.9). Catalysed by enoyl-[acyl-carrier protein] reductase I: fabI (PNK_0716). Alternatively: Butyryl-[acp] + NADP+ <=> But-2-enoyl-[acyl-carrier protein] + NADPH + H+ (R04430, EC 1.3.1.10). Catalysed by enoyl-[acyl-carrier protein] reductase I: fabI.
5) Butyryl-[acp] + Malonyl-[acyl-carrier protein] <=> 3-Oxohexanoyl-[acp]. Butyryl-[acp] + Malonyl-[acyl-carrier protein] <=> 3-Oxohexanoyl-[acp] + CO2 + Acyl-carrier protein (R04952, EC 2.3.1.179). Catalysed by 3-oxoacyl-[acyl-carrier-protein] synthase II: fabF.
6) 3-Oxohexanoyl-[acp] <=> (3R)-3-Hydroxyhexanoyl-[acyl-carrier protein]. (3R)-3-Hydroxyhexanoyl-[acyl-carrier protein] + NADP+ <=> 3-Oxohexanoyl-[acp] + NADPH + H+ (R04953, EC 1.1.1.100). Catalysed by 3-oxoacyl-[acyl-carrier protein] reductase: PNK_0711, fabg1, PNK_1870, fabg3.
7) (3R)-3-Hydroxyhexanoyl-[acyl-carrier protein] <=> trans-Hex-2-enoyl-[acp]. (3R)-3-Hydroxyhexanoyl-[acyl-carrier protein] <=> trans-Hex-2-enoyl-[acp] + H2O (R04954, EC 4.2.1.59). Catalysed by 3-hydroxyacyl-[acyl-carrier-protein] dehydratase: fabZ.
8) trans-Hex-2-enoyl-[acp] <=> Hexanoyl-[acp]. Hexanoyl-[acp] + NAD+ <=> trans-Hex-2-enoyl-[acp] + NADH + H+ (R04955, EC 1.3.1.9). Catalysed by enoyl-[acyl-carrier protein] reductase I: fabI. Alternatively: Hexanoyl-[acp] + NADP+ <=> trans-Hex-2-enoyl-[acp] + NADPH + H+ (R04956, EC 1.3.1.10). Catalysed by enoyl-[acyl-carrier protein] reductase I: fabI.
9) Hexanoyl-[acp] + Malonyl-[acyl-carrier protein] <=> 3-Oxooctanoyl-[acp]. Hexanoyl-[acp] + Malonyl-[acyl-carrier protein] <=> 3-Oxooctanoyl-[acp] + CO2 + Acyl-carrier protein (R04957, EC 2.3.1.179). Catalysed by 3-oxoacyl-[acyl-carrier-protein] synthase II: fabF.
10) 3-Oxooctanoyl-[acp] <=> (3R)-3-Hydroxyoctanoyl-[acyl-carrier protein]. (3R)-3-Hydroxyoctanoyl-[acyl-carrier protein] + NADP+ <=> 3-Oxooctanoyl-[acp] + NADPH + H+ (R04536, EC 1.1.1.100). Catalysed by 3-oxoacyl-[acyl-carrier protein] reductase: PNK_0711, fabg1, PNK_1870, fabg3.
11) (3R)-3-Hydroxyoctanoyl-[acyl-carrier protein] <=> trans-Oct-2-enoyl-[acp]. (3R)-3-Hydroxyoctanoyl-[acyl-carrier protein] <=> trans-Oct-2-enoyl-[acp] + H2O (R04537, EC 4.2.1.59). Catalysed by 3-hydroxyacyl-[acyl-carrier-protein] dehydratase: fabZ.
12) trans-Oct-2-enoyl-[acp] <=> Octanoyl-[acp]. Octanoyl-[acp] + NAD+ <=> trans-Oct-2-enoyl-[acp] + NADH + H+ (R04958, EC 1.3.1.9). Catalysed by enoyl-[acyl-carrier protein] reductase I: fabI. Alternatively: Octanoyl-[acp] + NADP+ <=> trans-Oct-2-enoyl-[acp] + NADPH + H+ (R04959, EC 1.3.1.10). Catalysed by enoyl-[acyl-carrier protein] reductase I: fabI.
13) Octanoyl-[acp] + Malonyl-[acyl-carrier protein] <=> 3-Oxodecanoyl-[acp]. Octanoyl-[acp] + Malonyl-[acyl-carrier protein] <=> 3-Oxodecanoyl-[acp] + CO2 + Acyl-carrier protein (R04960, EC 2.3.1.179). Catalysed by 3-oxoacyl-[acyl-carrier-protein] synthase II: fabF.
14) 3-Oxodecanoyl-[acp] <=> (3R)-3-Hydroxydecanoyl-[acyl-carrier protein]. (3R)-3-Hydroxydecanoyl-[acyl-carrier protein] + NADP+ <=> 3-Oxodecanoyl-[acp] + NADPH (R04534, EC 1.1.1.100). Catalysed by 3-oxoacyl-[acyl-carrier protein] reductase: PNK_0711, fabg1, PNK_1870, fabg3.
15) (3R)-3-Hydroxydecanoyl-[acyl-carrier protein] <=> trans-Dec-2-enoyl-[acp]. (3R)-3-Hydroxydecanoyl-[acyl-carrier protein] <=> trans-Dec-2-enoyl-[acp] + H2O (R04535, EC 4.2.1.59). Catalysed by 3-hydroxyacyl-[acyl-carrier-protein] dehydratase: fabZ.
16) trans-Dec-2-enoyl-[acp] <=> Decanoyl-[acp]. Decanoyl-[acp] + NAD+ <=> trans-Dec-2-enoyl-[acp] + NADH + H+ (R04961, EC 1.3.1.9). Catalysed by enoyl-[acyl-carrier protein] reductase I: fabI. Alternatively: Decanoyl-[acp] + NADP+ <=> trans-Dec-2-enoyl-[acp] + NADPH + H+ (R04962, EC 1.3.1.10). Catalysed by enoyl-[acyl-carrier protein] reductase I: fabI.
17) Decanoyl-[acp] + Malonyl-[acyl-carrier protein] <=> 3-Oxododecanoyl-[acp]. Decanoyl-[acp] + Malonyl-[acyl-carrier protein] <=> 3-Oxododecanoyl-[acp] + CO2 + Acyl-carrier protein (R04963, EC 2.3.1.179). Catalysed by 3-oxoacyl-[acyl-carrier-protein] synthase II: fabF.
18) 3-Oxododecanoyl-[acp] <=> (3R)-3-Hydroxydodecanoyl-[acyl-carrier protein]. (3R)-3-Hydroxydodecanoyl-[acyl-carrier protein] + NADP+ <=> 3-Oxododecanoyl-[acp] + NADPH + H+ (R04964, EC 1.1.1.100). Catalysed by 3-oxoacyl-[acyl-carrier protein] reductase: PNK_0711, fabg1, PNK_1870, fabg3.
19) (3R)-3-Hydroxydodecanoyl-[acyl-carrier protein] <=> trans-Dodec-2-enoyl-[acp]. (3R)-3-Hydroxydodecanoyl-[acyl-carrier protein] <=> trans-Dodec-2-enoyl-[acp] + H2O (R04965, EC 4.2.1.59). Catalysed by 3-hydroxyacyl-[acyl-carrier-protein] dehydratase: fabZ.
20) trans-Dodec-2-enoyl-[acp] <=> Dodecanoyl-[acyl-carrier protein]. Dodecanoyl-[acyl-carrier protein] + NAD+ <=> trans-Dodec-2-enoyl-[acp] + NADH + H+ (R04724, EC 1.3.1.9). Catalysed by enoyl-[acyl-carrier protein] reductase I: fabI. Alternatively: Dodecanoyl-[acyl-carrier protein] + NADP+ <=> trans-Dodec-2-enoyl-[acp] + NADPH + H+ (R04725, EC 1.3.1.10). Catalysed by enoyl-[acyl-carrier protein] reductase I: fabI.
21) Dodecanoyl-[acyl-carrier protein] + Malonyl-[acyl-carrier protein] <=> 3-Oxotetradecanoyl-[acp]. Dodecanoyl-[acyl-carrier protein] + Malonyl-[acyl-carrier protein] <=> 3-Oxotetradecanoyl-[acp] + CO2 + Acyl-carrier protein (R04726, EC 2.3.1.179). Catalysed by 3-oxoacyl-[acyl-carrier-protein] synthase II: fabF.
22) 3-Oxotetradecanoyl-[acp] <=> (3R)-3-Hydroxytetradecanoyl-[acyl-carrier protein]. (3R)-3-Hydroxytetradecanoyl-[acyl-carrier protein] + NADP+ <=> 3-Oxotetradecanoyl-[acp] + NADPH + H+ (R04566, EC 1.1.1.100). Catalysed by 3-oxoacyl-[acyl-carrier protein] reductase: PNK_0711, fabg1, PNK_1870, fabg3.
23) (3R)-3-Hydroxytetradecanoyl-[acyl-carrier protein] <=> trans-Tetradec-2-enoyl-[acp]. (3R)-3-Hydroxytetradecanoyl-[acyl-carrier protein] <=> trans-Tetradec-2-enoyl-[acp] + H2O (R04568, EC 4.2.1.59). Catalysed by 3-hydroxyacyl-[acyl-carrier-protein] dehydratase: fabZ.
24) trans-Tetradec-2-enoyl-[acp] <=> Tetradecanoyl-[acp]. Tetradecanoyl-[acp] + NAD+ <=> trans-Tetradec-2-enoyl-[acp] + NADH + H+ (R04966, EC 1.3.1.9). Catalysed by enoyl-[acyl-carrier protein] reductase I: fabI. Alternatively: Tetradecanoyl-[acp] + NADP+ <=> trans-Tetradec-2-enoyl-[acp] + NADPH + H+ (R04967, EC 1.3.1.10). Catalysed by enoyl-[acyl-carrier protein] reductase I: fabI.
25) Tetradecanoyl-[acp] + Malonyl-[acyl-carrier protein] <=> 3-Oxohexadecanoyl-[acp]. Tetradecanoyl-[acp] + Malonyl-[acyl-carrier protein] <=> 3-Oxohexadecanoyl-[acp] + CO2 + Acyl-carrier protein (R04968, EC 2.3.1.179). Catalysed by 3-oxoacyl-[acyl-carrier-protein] synthase II: fabF.
26) 3-Oxohexadecanoyl-[acp] <=> (3R)-3-Hydroxypalmitoyl-[acyl-carrier protein]. (3R)-3-Hydroxypalmitoyl-[acyl-carrier protein] + NADP+ <=> 3-Oxohexadecanoyl-[acp] + NADPH + H+ (R04543, EC 1.1.1.100). Catalysed by 3-oxoacyl-[acyl-carrier protein] reductase: PNK_0711, fabg1, PNK_1870, fabg3.
27) (3R)-3-Hydroxypalmitoyl-[acyl-carrier protein] <=> trans-Hexadec-2-enoyl-[acp]. (3R)-3-Hydroxypalmitoyl-[acyl-carrier protein] <=> trans-Hexadec-2-enoyl-[acp] + H2O (R04544, EC 4.2.1.59). Catalysed by 3-hydroxyacyl-[acyl-carrier-protein] dehydratase: fabZ.
28) trans-Hexadec-2-enoyl-[acp] <=> Hexadecanoyl-[acp]. Hexadecanoyl-[acp] + NAD+ <=> trans-Hexadec-2-enoyl-[acp] + NADH + H+ (R04969, EC 1.3.1.9). Catalysed by enoyl-[acyl-carrier protein] reductase I: fabI. Alternatively: Hexadecanoyl-[acp] + NADP+ <=> trans-Hexadec-2-enoyl-[acp] + NADPH + H+ (R04970, EC 1.3.1.10). Catalysed by enoyl-[acyl-carrier protein] reductase I: fabI.

Reaction sequence 2
1) beta-D-Glucose 6-phosphate <=> D-Glucono-1,5-lactone 6-phosphate. beta-D-Glucose 6-phosphate + NADP+ <=> D-Glucono-1,5-lactone 6-phosphate + NADPH + H+ (R02736, EC 1.1.1.363, 1.1.1.49). Catalysed by glucose-6-phosphate 1-dehydrogenase: zwf (PNK_0976). Alternatively: beta-D-Glucose 6-phosphate + NAD+ <=> D-Glucono-1,5-lactone 6-phosphate + NADH + H+ (R10907, EC 1.1.1.363). Catalysed by glucose-6-phosphate 1-dehydrogenase: zwf.
2) D-Glucono-1,5-lactone 6-phosphate <=> 6-Phospho-D-gluconate. D-Glucono-1,5-lactone 6-phosphate + H2O <=> 6-Phospho-D-gluconate (R02035, EC 3.1.1.31). Catalysed by 6-phosphogluconolactonase: pgl (PNK_0974).
3) 6-Phospho-D-gluconate <=> D-Ribulose 5-phosphate. 6-Phospho-D-gluconate + NADP+ <=> D-Ribulose 5-phosphate + CO2 + NADPH + H+ (R01528, EC 1.1.1.44). Catalysed by 6-phosphogluconate dehydrogenase: gnd (PNK_0451). Alternatively: 6-Phospho-D-gluconate + NAD+ <=> D-Ribulose 5-phosphate + CO2 + NADH + H+ (R10221, EC 1.1.1.343). Catalysed by 6-phosphogluconate dehydrogenase: gnd.
4) D-Ribulose 5-phosphate <=> D-Xylulose 5-phosphate (R01529, EC 5.1.3.1). Catalysed by ribulose-phosphate 3-epimerase: rpe (PNK_1354).
5) From the product of step 3: D-Ribulose 5-phosphate <=> D-Ribose 5-phosphate. D-Ribose 5-phosphate <=> D-Ribulose 5-phosphate (R01056, EC 5.3.1.6). Catalysed by ribose 5-phosphate isomerase A: rpiA (PNK_0689).
6) D-Ribose 5-phosphate + D-Xylulose 5-phosphate <=> Sedoheptulose 7-phosphate + D-Glyceraldehyde 3-phosphate. Sedoheptulose 7-phosphate + D-Glyceraldehyde 3-phosphate <=> D-Ribose 5-phosphate + D-Xylulose 5-phosphate (R01641, EC 2.2.1.1). Catalysed by transketolase: tkt (PNK_2060).
7) Sedoheptulose 7-phosphate + D-Glyceraldehyde 3-phosphate <=> D-Erythrose 4-phosphate + D-Fructose 6-phosphate (R08575, EC 2.2.1.2). Catalysed by transaldolase: tal1 (PNK_0018), tal3 (PNK_1680).
8) D-Erythrose 4-phosphate + D-Xylulose 5-phosphate <=> D-Fructose 6-phosphate + D-Glyceraldehyde 3-phosphate. D-Fructose 6-phosphate + D-Glyceraldehyde 3-phosphate <=> D-Erythrose 4-phosphate + D-Xylulose 5-phosphate (R01067, EC 2.2.1.1). Catalysed by transketolase: tkt.
9) D-Fructose 6-phosphate <=> alpha-D-Glucose 6-phosphate. alpha-D-Glucose 6-phosphate <=> D-Fructose 6-phosphate (R13199, EC 5.3.1.9). Catalysed by glucose-6-phosphate isomerase: pgi (PNK_1530).
10) alpha-D-Glucose 6-phosphate <=> beta-D-Glucose 6-phosphate (R02739, EC 5.3.1.9). Catalysed by glucose-6-phosphate isomerase: pgi.

Reaction sequence 3
1) Acetyl-CoA + Oxaloacetate <=> Citrate. Citrate + CoA <=> Acetyl-CoA + H2O + Oxaloacetate (R00351, EC 2.3.3.1). Catalysed by citrate synthase: gltA (PNK_0855).
2) Citrate <=> Isocitrate. Citrate <=> cis-Aconitate + H2O (R01325, EC 4.2.1.3). Catalysed by aconitate hydratase A / 2-methylisocitrate dehydratase: acnb3 (PNK_1088). Then: Isocitrate <=> cis-Aconitate + H2O (R01900, EC 4.2.1.3). Catalysed by aconitate hydratase A / 2-methylisocitrate dehydratase: acnb3. Alternatively: Citrate <=> Isocitrate (R01324, EC 4.2.1.3). Catalysed by aconitate hydratase A / 2-methylisocitrate dehydratase: acnb3.
3) Isocitrate <=> 2-Oxoglutarate. Isocitrate + NADP+ <=> Oxalosuccinate + NADPH + H+ (R01899, EC 1.1.1.42). Catalysed by isocitrate dehydrogenase: icd (PNK_2118). Then: Oxalosuccinate <=> 2-Oxoglutarate + CO2 (R00268, EC 1.1.1.42). Catalysed by isocitrate dehydrogenase: icd. Alternatively: Isocitrate + NADP+ <=> 2-Oxoglutarate + CO2 + NADPH + H+ (R00267, EC 1.1.1.42). Catalysed by isocitrate dehydrogenase: icd.
4) 2-Oxoglutarate + Enzyme N6-(lipoyl)lysine => [Dihydrolipoyllysine-residue succinyltransferase] S-succinyldihydrolipoyllysine. 2-Oxoglutarate + Thiamin diphosphate <=> 3-Carboxy-1-hydroxypropyl-ThPP + CO2 (R00621, EC 1.2.4.2). Catalysed by 2-oxoglutarate dehydrogenase E1 component: sucA (PNK_0790). Then: 3-Carboxy-1-hydroxypropyl-ThPP + Enzyme N6-(lipoyl)lysine <=> [Dihydrolipoyllysine-residue succinyltransferase] S-succinyldihydrolipoyllysine + Thiamin diphosphate (R03316, EC 1.2.4.2). Catalysed by 2-oxoglutarate dehydrogenase E1 component: sucA. Alternatively: 2-Oxoglutarate + Enzyme N6-(lipoyl)lysine <=> [Dihydrolipoyllysine-residue succinyltransferase] S-succinyldihydrolipoyllysine + CO2 (R01700, EC 1.2.4.2). Catalysed by 2-oxoglutarate dehydrogenase E1 component: sucA.
5) [Dihydrolipoyllysine-residue succinyltransferase] S-succinyldihydrolipoyllysine => Succinyl-CoA + Enzyme N6-(dihydrolipoyl)lysine. Succinyl-CoA + Enzyme N6-(dihydrolipoyl)lysine <=> CoA + [Dihydrolipoyllysine-residue succinyltransferase] S-succinyldihydrolipoyllysine (R02570, EC 2.3.1.61). Catalysed by 2-oxoglutarate dehydrogenase E2 component (dihydrolipoamide succinyltransferase): sucB (PNK_0791).
6) Enzyme N6-(dihydrolipoyl)lysine <=> Enzyme N6-(lipoyl)lysine. Enzyme N6-(dihydrolipoyl)lysine + NAD+ <=> Enzyme N6-(lipoyl)lysine + NADH + H+ (R07618, EC 1.8.1.4). Catalysed by dihydrolipoyl dehydrogenase: lpdA1 (PNK_0143), lpdA2 (PNK_0792).
7) Succinyl-CoA <=> Succinate. ATP + Succinate + CoA <=> ADP + Orthophosphate + Succinyl-CoA (R00405, EC 6.2.1.5). Catalysed by succinyl-CoA synthetase alpha subunit: sucD (PNK_0568); succinyl-CoA synthetase beta subunit: sucC (PNK_0567).
8) Succinate <=> Fumarate. Quinone + Succinate <=> Hydroquinone + Fumarate (R02164, EC 1.3.5.1). Catalysed by succinate dehydrogenase flavoprotein subunit: sdhA (PNK_2204); succinate dehydrogenase iron-sulfur subunit: sdhB (PNK_2203); succinate dehydrogenase cytochrome b subunit: sdhC (PNK_2205).
9) Fumarate <=> (S)-Malate. (S)-Malate <=> Fumarate + H2O (R01082, EC 4.2.1.2). Catalysed by fumarate hydratase, class II: fumC (PNK_1642).
10) (S)-Malate <=> Oxaloacetate. (S)-Malate + NAD+ <=> Oxaloacetate + NADH + H+ (R00342, EC 1.1.1.37). Catalysed by malate dehydrogenase: mdh1 (PNK_0854).

Reaction sequence 4
1) L-Glutamate <=> L-Glutamyl-tRNA(Glu). tRNA(Glu) + L-Glutamate + ATP <=> L-Glutamyl-tRNA(Glu) + Diphosphate + AMP (R05578, EC 6.1.1.17). Catalysed by glutamyl-tRNA synthetase: gltX (PNK_0263).
2) L-Glutamyl-tRNA(Glu) <=> (S)-4-Amino-5-oxopentanoate. L-Glutamyl-tRNA(Glu) + NADPH + H+ <=> (S)-4-Amino-5-oxopentanoate + tRNA(Glu) + NADP+ (R04109, EC 1.2.1.70). Catalysed by glutamyl-tRNA reductase: hemA (PNK_0395).
3) (S)-4-Amino-5-oxopentanoate <=> 5-Aminolevulinate. 5-Aminolevulinate <=> (S)-4-Amino-5-oxopentanoate (R02272, EC 5.4.3.8). Catalysed by glutamate-1-semialdehyde 2,1-aminomutase: hemL (PNK_0880).
4) 5-Aminolevulinate <=> Porphobilinogen. 2 5-Aminolevulinate <=> Porphobilinogen + 2 H2O (R00036, EC 4.2.1.24). Catalysed by porphobilinogen synthase: hemB (PNK_0086).
5) Porphobilinogen <=> Hydroxymethylbilane. 4 Porphobilinogen + H2O <=> Hydroxymethylbilane + 4 Ammonia (R00084, EC 2.5.1.61). Catalysed by hydroxymethylbilane synthase: hemC (PNK_2046).
6) Hydroxymethylbilane <=> Uroporphyrinogen III. Hydroxymethylbilane <=> Uroporphyrinogen III + H2O (R03165, EC 4.2.1.75). Catalysed by uroporphyrinogen-III synthase: hemD (PNK_2047).
7) Uroporphyrinogen III <=> Coproporphyrinogen III. Uroporphyrinogen III <=> Coproporphyrinogen III + 4 CO2 (R03197, EC 4.1.1.37). Catalysed by uroporphyrinogen decarboxylase: hemE (PNK_2059).
8) Coproporphyrinogen III <=> Protoporphyrinogen IX. Coproporphyrinogen III + Oxygen <=> Protoporphyrinogen IX + 2 CO2 + 2 H2O (R03220, EC 1.3.3.3). Catalysed by coproporphyrinogen III oxidase: hemF (PNK_0044).
9) Protoporphyrinogen IX <=> Protoporphyrin. Protoporphyrinogen IX + 3 Oxygen <=> Protoporphyrin + 3 Hydrogen peroxide (R03222, EC 1.3.3.4). Catalysed by protoporphyrinogen/coproporphyrinogen III oxidase: hemY (PNK_2058).
10) Protoporphyrin <=> Heme. Protoporphyrin + Fe2+ <=> Heme + 2 H+ (R00310, EC 4.98.1.1). Catalysed by protoporphyrin/coproporphyrin ferrochelatase: hemH (PNK_1020).

Reaction sequence 5
1) ADP <=> dADP. dADP + Thioredoxin disulfide + H2O <=> Thioredoxin + ADP (R02017, EC 1.17.4.1). Catalysed by ribonucleoside-diphosphate reductase alpha chain: nrdA (PNK_2171); ribonucleoside-diphosphate reductase beta chain: nrdB (PNK_2170).
2) dADP <=> dATP. ATP + dADP <=> ADP + dATP (R01137, EC 2.7.4.6). Catalysed by nucleoside-diphosphate kinase: ndk1 (PNK_0414), ndk3 (PNK_0416).
3) New starting compound: GDP <=> dGDP. dGDP + Thioredoxin disulfide + H2O <=> GDP + Thioredoxin (R02019, EC 1.17.4.1). Catalysed by ribonucleoside-diphosphate reductase alpha chain: nrdA; ribonucleoside-diphosphate reductase beta chain: nrdB.
4) dGDP <=> dGTP. ATP + dGDP <=> ADP + dGTP (R01857, EC 2.7.4.6). Catalysed by nucleoside-diphosphate kinase: ndk1, ndk3.
5) New starting compound: CDP <=> dCDP. dCDP + Thioredoxin disulfide + H2O <=> Thioredoxin + CDP (R02024, EC 1.17.4.1). Catalysed by ribonucleoside-diphosphate reductase alpha chain: nrdA; ribonucleoside-diphosphate reductase beta chain: nrdB.
6) dCDP <=> dCTP. ATP + dCDP <=> ADP + dCTP (R02326, EC 2.7.4.6). Catalysed by nucleoside-diphosphate kinase: ndk1, ndk3.
7) New starting compound: UDP <=> dUDP. dUDP + Thioredoxin disulfide + H2O <=> Thioredoxin + UDP (R02018, EC 1.17.4.1). Catalysed by ribonucleoside-diphosphate reductase alpha chain: nrdA; ribonucleoside-diphosphate reductase beta chain: nrdB.
8) dUDP <=> dUTP. ATP + dUDP <=> ADP + dUTP (R02331, EC 2.7.4.6). Catalysed by nucleoside-diphosphate kinase: ndk1, ndk3.

Reaction sequence 6
1) D-Fructose 6-phosphate <=> D-Glucosamine 6-phosphate. L-Glutamine + D-Fructose 6-phosphate <=> L-Glutamate + D-Glucosamine 6-phosphate (R00768, EC 2.6.1.16). Catalysed by glutamine---fructose-6-phosphate transaminase (isomerizing): glmS (PNK_0556).
2) D-Glucosamine 6-phosphate <=> alpha-D-Glucosamine 1-phosphate. alpha-D-Glucosamine 1-phosphate <=> D-Glucosamine 6-phosphate (R02060, EC 5.4.2.10). Catalysed by phosphoglucosamine mutase: glmM (PNK_0555).
3) alpha-D-Glucosamine 1-phosphate <=> N-Acetyl-alpha-D-glucosamine 1-phosphate. Acetyl-CoA + alpha-D-Glucosamine 1-phosphate <=> CoA + N-Acetyl-alpha-D-glucosamine 1-phosphate (R05332, EC 2.3.1.157). Catalysed by bifunctional UDP-N-acetylglucosamine pyrophosphorylase / glucosamine-1-phosphate N-acetyltransferase: glmu1 (PNK_0001).
4) N-Acetyl-alpha-D-glucosamine 1-phosphate <=> UDP-N-acetyl-alpha-D-glucosamine. UTP + N-Acetyl-alpha-D-glucosamine 1-phosphate <=> Diphosphate + UDP-N-acetyl-alpha-D-glucosamine (R00416, EC 2.7.7.23). Catalysed by UDP-N-acetylglucosamine/UDP-N-acetylgalactosamine diphosphorylase: glmu3 (PNK_2337); bifunctional UDP-N-acetylglucosamine pyrophosphorylase / glucosamine-1-phosphate N-acetyltransferase: glmu1.
5) UDP-N-acetyl-alpha-D-glucosamine <=> UDP-N-acetyl-3-(1-carboxyvinyl)-D-glucosamine. Phosphoenolpyruvate + UDP-N-acetyl-alpha-D-glucosamine <=> UDP-N-acetyl-3-(1-carboxyvinyl)-D-glucosamine + Orthophosphate (R00660, EC 2.5.1.7). Catalysed by UDP-N-acetylglucosamine 1-carboxyvinyltransferase: murA (PNK_0238).
6) UDP-N-acetyl-3-(1-carboxyvinyl)-D-glucosamine <=> UDP-N-acetylmuramate. UDP-N-acetylmuramate + NAD+ <=> UDP-N-acetyl-3-(1-carboxyvinyl)-D-glucosamine + NADH + H+ (R03191, EC 1.3.1.98). Catalysed by UDP-N-acetylmuramate dehydrogenase: murB (PNK_1601). Alternatively: UDP-N-acetylmuramate + NADP+ <=> UDP-N-acetyl-3-(1-carboxyvinyl)-D-glucosamine + NADPH + H+ (R03192, EC 1.3.1.98). Catalysed by UDP-N-acetylmuramate dehydrogenase: murB.

Reaction sequence 7
1) Glycerone phosphate <=> D-Glyceraldehyde 3-phosphate. D-Glyceraldehyde 3-phosphate <=> Glycerone phosphate (R01015, EC 5.3.1.1). Catalysed by triosephosphate isomerase (TIM): tpiA (PNK_0957).
2) D-Glyceraldehyde 3-phosphate <=> 3-Phospho-D-glyceroyl phosphate. D-Glyceraldehyde 3-phosphate + Orthophosphate + NAD+ <=> 3-Phospho-D-glyceroyl phosphate + NADH + H+ (R01061, EC 1.2.1.12). Catalysed by glyceraldehyde 3-phosphate dehydrogenase (phosphorylating): gapA (PNK_1936).
3) 3-Phospho-D-glyceroyl phosphate <=> 3-Phospho-D-glycerate. ATP + 3-Phospho-D-glycerate <=> ADP + 3-Phospho-D-glyceroyl phosphate (R01512, EC 2.7.2.3). Catalysed by phosphoglycerate kinase: pgk (PNK_0255).
4) 3-Phospho-D-glycerate <=> 2-Phospho-D-glycerate. 2-Phospho-D-glycerate <=> 3-Phospho-D-glycerate (R01518, EC 5.4.2.11). Catalysed by 2,3-bisphosphoglycerate-dependent phosphoglycerate mutase: pgma1 (PNK_0157); 2,3-bisphosphoglycerate-dependent phosphoglycerate mutase: pgma3 (PNK_0715).
5) 2-Phospho-D-glycerate <=> Phosphoenolpyruvate. 2-Phospho-D-glycerate <=> Phosphoenolpyruvate + H2O (R00658, EC 4.2.1.11). Catalysed by enolase 1/2/3: eno (PNK_0128).
6) Phosphoenolpyruvate <=> Pyruvate. ATP + Pyruvate <=> ADP + Phosphoenolpyruvate (R00200, EC 2.7.1.40). Catalysed by pyruvate kinase: pyk (PNK_1620).

Reaction sequence 8
1) D-Glucose 1-phosphate <=> ADP-glucose. ATP + D-Glucose 1-phosphate <=> Diphosphate + ADP-glucose (R00948, EC 2.7.7.27). Catalysed by glucose-1-phosphate adenylyltransferase: glgC (PNK_2292).
2) ADP-glucose <=> Amylose. ADP-glucose + Amylose <=> ADP + Amylose (R02421, EC 2.4.1.21). Catalysed by starch synthase: glgA (PNK_1580).
3) Amylose <=> Starch (R02110, EC 2.4.1.18). Catalysed by 1,4-alpha-glucan branching enzyme: glgB (PNK_0865).
4) Starch <=> Maltodextrin. Starch + n H2O <=> (n+1) Maltodextrin (R11261, EC 3.2.1.68). Catalysed by isoamylase: glgX (PNK_0772), PNK_1833.
5) Maltodextrin <=> 1-alpha-D-[(1->4)-alpha-D-Glucosyl](n-1)-alpha-D-glucopyranoside (R01824, EC 5.4.99.15). Catalysed by (1->4)-alpha-D-glucan 1-alpha-D-glucosylmutase: PNK_1022.
6) 1-alpha-D-[(1->4)-alpha-D-Glucosyl](n-1)-alpha-D-glucopyranoside <=> alpha,alpha-Trehalose. 1-alpha-D-[(1->4)-alpha-D-Glucosyl](n-1)-alpha-D-glucopyranoside + H2O <=> alpha,alpha-Trehalose + Maltodextrin (R11256, EC 3.2.1.141). Catalysed by maltooligosyltrehalose trehalohydrolase: PNK_1835.

Reaction sequence 9
1) UMP <=> UDP. ATP + UMP <=> ADP + UDP (R00158, EC 2.7.4.22). Catalysed by uridylate kinase: pyrH (PNK_2249).
2) UDP <=> UTP. ATP + UDP <=> ADP + UTP (R00156, EC 2.7.4.6). Catalysed by nucleoside-diphosphate kinase: ndk1, ndk3.
3) UTP <=> CTP. ATP + UTP + Ammonia <=> ADP + Orthophosphate + CTP (R00571, EC 6.3.4.2). Catalysed by CTP synthase: pyrG (PNK_0979). Alternatively: ATP + UTP + L-Glutamine + H2O <=> ADP + Orthophosphate + CTP + L-Glutamate (R00573, EC 6.3.4.2). Catalysed by CTP synthase: pyrG.
4) CTP <=> CDP. ATP + CDP <=> ADP + CTP (R00570, EC 2.7.4.6). Catalysed by nucleoside-diphosphate kinase: ndk1, ndk3.

Reaction sequence 10
1) Pimeloyl-[acyl-carrier protein] <=> 8-Amino-7-oxononanoate. Pimeloyl-[acyl-carrier protein] + L-Alanine <=> 8-Amino-7-oxononanoate + Acyl-carrier protein + CO2 (R10124, EC 2.3.1.47). Catalysed by 8-amino-7-oxononanoate synthase: bioF (PNK_1785).
2) New starting compound: Pimeloyl-CoA <=> 8-Amino-7-oxononanoate. Pimeloyl-CoA + L-Alanine <=> 8-Amino-7-oxononanoate + CoA + CO2 (R03210, EC 2.3.1.47). Catalysed by 8-amino-7-oxononanoate synthase: bioF.
3) 8-Amino-7-oxononanoate <=> 7,8-Diaminononanoate. S-Adenosyl-L-methionine + 8-Amino-7-oxononanoate <=> S-Adenosyl-4-methylthio-2-oxobutanoate + 7,8-Diaminononanoate (R03231, EC 2.6.1.62). Catalysed by adenosylmethionine---8-amino-7-oxononanoate aminotransferase: PNK_1783.
4) 7,8-Diaminononanoate <=> Dethiobiotin. ATP + 7,8-Diaminononanoate + CO2 <=> ADP + Orthophosphate + Dethiobiotin (R03182, EC 6.3.3.3). Catalysed by dethiobiotin synthetase: bioD (PNK_1784).
5) Dethiobiotin <=> Biotin. Dethiobiotin + Sulfur donor + 2 S-Adenosyl-L-methionine + 2 e- + 2 H+ <=> Biotin + 2 L-Methionine + 2 5'-Deoxyadenosine (R01078, EC 2.8.1.6). Catalysed by biotin synthase: bioB (PNK_1786).

Reaction sequence 11
1) Glycine + Lipoylprotein <=> [Protein]-S8-aminomethyldihydrolipoyllysine + CO2 (R03425, EC 1.4.4.2). Catalysed by glycine cleavage system P protein (glycine dehydrogenase) subunit 1: gcvPA (PNK_2032); glycine cleavage system P protein (glycine dehydrogenase) subunit 2: gcvPB (PNK_2031).
2) [Protein]-S8-aminomethyldihydrolipoyllysine + Tetrahydrofolate <=> Dihydrolipoylprotein + 5,10-Methylenetetrahydrofolate + Ammonia (R04125, EC 2.1.2.10). Catalysed by glycine cleavage system T protein (aminomethyltransferase): gcvT (PNK_2034).
3) Dihydrolipoylprotein <=> Lipoylprotein. Dihydrolipoylprotein + NAD+ <=> Lipoylprotein + NADH + H+ (R03815, EC 1.8.1.4). Catalysed by dihydrolipoyl dehydrogenase: lpdA1, lpdA2.
4) From the substrate of step 2: Glycine + Tetrahydrofolate <=> Ammonia + 5,10-Methylenetetrahydrofolate. Glycine + Tetrahydrofolate + NAD+ <=> 5,10-Methylenetetrahydrofolate + Ammonia + CO2 + NADH + H+ (R01221, EC 1.4.1.27). Catalysed by glycine cleavage system P protein (glycine dehydrogenase) subunit 1: gcvPA; glycine cleavage system P protein (glycine dehydrogenase) subunit 2: gcvPB; dihydrolipoyl dehydrogenase: lpdA1, lpdA2; glycine cleavage system T protein (aminomethyltransferase): gcvT; glycine cleavage system H protein: gcvH (PNK_2033).

Reaction sequence 12 (genes listed for only part of it)
1) Acetyl-CoA <=> Malonyl-CoA. ATP + Acetyl-CoA + HCO3- <=> ADP + Orthophosphate + Malonyl-CoA (R00742, EC 6.4.1.2). Catalysed by acetyl-CoA carboxylase, biotin carboxylase subunit: accC1 (PNK_1350); acetyl-CoA carboxylase carboxyl transferase subunit alpha: accA (PNK_0699); acetyl-CoA carboxylase carboxyl transferase subunit beta: accD (PNK_2049); acetyl-CoA carboxylase biotin carboxyl carrier protein: accB (PNK_1351).
2) Malonyl-CoA <=> Malonyl-[acyl-carrier protein]. Malonyl-CoA + Acyl-carrier protein <=> CoA + Malonyl-[acyl-carrier protein] (R01626, EC 2.3.1.39). Catalysed by [acyl-carrier-protein] S-malonyltransferase: fabD (PNK_0909).
3) From the substrate of step 1: Acetyl-CoA <=> Acetyl-[acyl-carrier protein]. Reaction R01624. No gene is listed for this step.
4) Acetyl-[acyl-carrier protein] + Malonyl-[acyl-carrier protein] <=> Acetoacetyl-[acp]. Reaction R04355 (fabF), as in step 1 of reaction sequence 1.
- Alternative to steps 3-4: Acetyl-CoA + Malonyl-[acyl-carrier protein] <=> Acetoacetyl-[acp]. Acetyl-CoA + Malonyl-[acyl-carrier protein] <=> Acetoacetyl-[acp] + CoA + CO2 (R10707, EC 2.3.1.180). Catalysed by 3-oxoacyl-[acyl-carrier-protein] synthase III: fabH (PNK_0908).

Reaction sequence 13
1) D-Glucose 1-phosphate <=> dTDP-glucose. dTTP + D-Glucose 1-phosphate <=> Diphosphate + dTDP-glucose (R02328, EC 2.7.7.24). Catalysed by glucose-1-phosphate thymidylyltransferase: rmlA (PNK_2273).
2) dTDP-glucose <=> dTDP-4-oxo-6-deoxy-D-glucose. dTDP-glucose <=> dTDP-4-oxo-6-deoxy-D-glucose + H2O (R06513, EC 4.2.1.46). Catalysed by dTDP-glucose 4,6-dehydratase: rmlB (PNK_2270).
3) dTDP-4-oxo-6-deoxy-D-glucose <=> dTDP-4-dehydro-beta-L-rhamnose (R06514, EC 5.1.3.13). Catalysed by dTDP-4-dehydrorhamnose 3,5-epimerase: rmlC (PNK_2272).
4) dTDP-4-dehydro-beta-L-rhamnose <=> dTDP-L-rhamnose. dTDP-L-rhamnose + NADP+ <=> dTDP-4-dehydro-beta-L-rhamnose + NADPH + H+ (R02777, EC 1.1.1.133). Catalysed by dTDP-4-dehydrorhamnose reductase: rmlD (PNK_2271).

Reaction sequence 14
1) L-Glutamate <=> L-Glutamyl 5-phosphate. ATP + L-Glutamate <=> ADP + L-Glutamyl 5-phosphate (R00239, EC 2.7.2.11). Catalysed by glutamate 5-kinase: proB (PNK_0733).
2) L-Glutamyl 5-phosphate <=> L-Glutamate 5-semialdehyde. L-Glutamate 5-semialdehyde + Orthophosphate + NADP+ <=> L-Glutamyl 5-phosphate + NADPH + H+ (R03313, EC 1.2.1.41). Catalysed by glutamate-5-semialdehyde dehydrogenase: proA (PNK_0732).
3) L-Glutamate 5-semialdehyde <=> (S)-1-Pyrroline-5-carboxylate. L-Glutamate 5-semialdehyde <=> (S)-1-Pyrroline-5-carboxylate + H2O (R03314). Non-enzymatic.
4) (S)-1-Pyrroline-5-carboxylate <=> L-Proline. L-Proline + NADP+ <=> (S)-1-Pyrroline-5-carboxylate + NADPH + H+ (R01251, EC 1.5.1.2). Catalysed by pyrroline-5-carboxylate reductase: proC (PNK_0731).

Reaction sequence 15
1) Phosphatidate <=> CDP-diacylglycerol. CTP + Phosphatidate <=> Diphosphate + CDP-diacylglycerol (R01799, EC 2.7.7.41). Catalysed by phosphatidate cytidylyltransferase: cdsA (PNK_0454).
2) CDP-diacylglycerol <=> Phosphatidylserine. CDP-diacylglycerol + L-Serine <=> CMP + Phosphatidylserine (R01800, EC 2.7.8.8). Catalysed by CDP-diacylglycerol---serine O-phosphatidyltransferase: pssA (PNK_0582).
3) Phosphatidylserine <=> Phosphatidylethanolamine. Phosphatidylserine <=> Phosphatidylethanolamine + CO2 (R02055, EC 4.1.1.65). Catalysed by phosphatidylserine decarboxylase: psdD (PNK_2328).

Reaction sequence 16
1) Acetyl-CoA <=> Acetyl phosphate. Acetyl-CoA + Orthophosphate <=> CoA + Acetyl phosphate (R00230, EC 2.3.1.8). Catalysed by phosphate acetyltransferase: PNK_1474.
2) Acetyl phosphate <=> Acetate. ATP + Acetate <=> ADP + Acetyl phosphate (R00315, EC 2.7.2.1). Catalysed by acetate kinase: ackA (PNK_0377).

Reaction sequence 17
1) L-Proline <=> (S)-1-Pyrroline-5-carboxylate. L-Proline + Quinone <=> (S)-1-Pyrroline-5-carboxylate + Hydroquinone (R01253, EC 1.5.5.2). Catalysed by RHH-type transcriptional regulator, proline utilization regulon repressor / proline dehydrogenase / delta 1-pyrroline-5-carboxylate dehydrogenase: putA (PNK_2312).

This pathway is Metabolic pathways - Candidatus Protochlamydia naegleriophila.
KEGG pathway pnl01100
Class: Pathway map
